KBase model GCF_001908775.1: genome-scale metabolic model of Xanthomonas hortorum pv. gardneri

The model has 1195 reactions, 1102 metabolites and 777 genes. Metabolites by compartment: cytosol 1023, extracellular space 79.
The model file names no subsystems; reactions are grouped by the subsystem or pathway that their identifiers have in BiGG, VMH, KEGG or MetaCyc, so a group may be only a fragment of its pathway.

Subsystems (reactions, genes):
- Reactions with no subsystem: 208, 190
- Glycerophospholipid metabolism: 99, 15
- Exchange and demand reactions: 82, 0
- Purine metabolism: 48, 36
- Transport: 42, 46
- Pyrimidine metabolism: 37, 34
- Transport, Inner Membrane: 35, 28
- Fatty acid biosynthesis: 29, 16
- Arginine and proline metabolism: 27, 21
- Glycine, serine and threonine metabolism: 25, 29
- Valine, leucine and isoleucine degradation: 24, 21
- Cysteine and methionine metabolism: 23, 22
- Glycolysis / Gluconeogenesis: 22, 23
- Porphyrin and chlorophyll metabolism: 22, 15
- Phenylalanine, tyrosine and tryptophan biosynthesis: 19, 23
- Lipopolysaccharide biosynthesis: 18, 11
- Fatty acid elongation: 17, 9
- Histidine metabolism: 17, 16
- Ubiquinone and other terpenoid-quinone biosynthesis: 15, 6
- Folate biosynthesis: 13, 13
- Inorganic Ion Transport and Metabolism: 13, 16
- Pentose phosphate pathway: 13, 15
- Citrate cycle (TCA cycle): 12, 12
- Glyoxylate and dicarboxylate metabolism: 12, 18
- Terpenoid backbone biosynthesis: 12, 8
- Alanine, aspartate and glutamate metabolism: 12, 15
- Vitamin B6 metabolism: 11, 7
- Pantothenate and CoA biosynthesis: 11, 8
- Pyruvate metabolism: 11, 14
- Starch and sucrose metabolism: 10, 13
- Valine, leucine and isoleucine biosynthesis: 10, 8
- Nicotinate and nicotinamide metabolism: 10, 8
- Lysine biosynthesis: 10, 7
- Amino sugar and nucleotide sugar metabolism: 10, 10
- Lipopolysaccharide Biosynthesis / Recycling: 10, 0
- Riboflavin metabolism: 9, 6
- Oxidative Phosphorylation: 8, 17
- Propanoate metabolism: 8, 6
- Peptidoglycan biosynthesis: 7, 4
- Phenylalanine metabolism: 7, 13
- One carbon pool by folate: 7, 6
- Tryptophan metabolism: 7, 6
- Glutathione metabolism: 6, 12
- Streptomycin biosynthesis: 6, 7
- Pentose and glucuronate interconversions: 6, 6
- beta-Alanine metabolism: 6, 11
- Galactose metabolism: 6, 8
- Fructose and mannose metabolism: 5, 7
- Thiamine metabolism: 5, 4
- Fatty Acid Degradation: 5, 10
- Cofactor and Prosthetic Group Biosynthesis: 4, 4
- Sulfur metabolism: 4, 4
- Benzoate degradation: 4, 7
- Methane metabolism: 3, 3
- Alternate Carbon Metabolism: 3, 8
- Nitrogen metabolism: 3, 6
- Transport, Vacuolar: 3, 4
- Lysine degradation: 3, 3
- D-Glutamine and D-glutamate metabolism: 3, 2
- Biotin metabolism: 3, 3
- Synthesis and degradation of ketone bodies: 3, 4
- Glycerolipid metabolism: 3, 5
- Cysteine Metabolism: 2, 4
- glycerol-3-phosphate to cytochrome bo oxidase electron transfer: 2, 1
- Inositol phosphate metabolism: 2, 1
- Carbon fixation in photosynthetic organisms: 2, 2
- Aminobenzoate degradation: 2, 5
- superpathway of chorismate metabolism: 2, 2
- Citric Acid Cycle: 2, 4
- Lipid A-core biosynthesis (E. coli K-12): 2, 1
- adenosylcobalamin biosynthesis II (aerobic): 2, 3
- D-Alanine metabolism: 2, 1
- Transport, extracellular: 2, 1
- long-chain fatty acid activation: 2, 2
- superpathway of (Kdo)2-lipid A biosynthesis: 1, 1
- (aminomethyl)phosphonate degradation: 1, 1
- Methionine Metabolism: 1, 1
- Amino acids and related molecules: 1, 1
- Purine and Pyrimidine Biosynthesis: 1, 1
- Cyanoamino acid metabolism: 1, 2
- glycerol degradation I: 1, 1
- Butirosin and neomycin biosynthesis: 1, 2
- Teichoic acid biosynthesis: 1, 1
- superpathway of phospholipid biosynthesis I (bacteria): 1, 1
- Peptidoglycan Metabolism: 1, 1
- superoxide radicals degradation: 1, 4
- Oxidoreduction of electron transfer metabolites: 1, 14
- rubber biosynthesis: 1, 1
- Alanine and Aspartate Metabolism: 1, 1
- heterolactic fermentation: 1, 1
- ATP biosynthesis: 1, 5
- Carbohydrates and related molecules: 1, 1
- Butanoate metabolism: 1, 2
- superpathway of methylglyoxal degradation: 1, 2
- ophiobolin F biosynthesis: 1, 1
- aerobic respiration I (cytochrome c): 1, 4
- Quinone Biosynthesis: 1, 1
- L-methionine salvage from L-homocysteine: 1, 1
- pyruvate to cytochrome bo oxidase electron transfer: 1, 1
- Taurine and hypotaurine metabolism: 1, 1
- Methionine and cysteine metabolism: 1, 1
- L-valine degradation I: 1, 1
- Valine, leucine, and isoleucine metabolism: 1, 3
- Carbon fixation pathways in prokaryotes: 1, 4
- superpathway of cytosolic glycolysis (plants), pyruvate dehydrogenase and TCA cycle: 1, 3
- Styrene degradation: 1, 2
- trehalose biosynthesis I: 1, 1
- Nucleotide Metabolism: 1, 1
- arsenic detoxification (mammals): 1, 1
- superpathway of histidine, purine, and pyrimidine biosynthesis: 1, 1
- Transport, Outer Membrane Porin: 1, 1
- Respiration: 1, 1
- sedoheptulose bisphosphate bypass: 1, 1
- superpathway of purine nucleotides de novo biosynthesis II: 1, 1
- pentose phosphate pathway (oxidative branch) I: 1, 2
- Fatty acid activation: 1, 2
- Lipids: 1, 0
- Fatty acid synthesis: 1, 0
- L-lysine biosynthesis I: 1, 0

Biomass reaction GramNegativeBiomass auto biomass: 35.5403 H2O + 40.1102 ATP + 0.00309647 NAD + 0.00309647 NADP + 0.00309647 CoA + 0.00309647 FAD + 0.00309647 Pyridoxal phosphate + 0.00309647 S-Adenosyl-L-methionine + 0.219088 L-Glutamate + 0.00309647 Heme + 0.00309647 Mn2+ + 0.50987 Glycine + 0.00309647 Zn2+ + 0.427934 L-Alanine + 0.135407 GTP + 0.285438 L-Lysine + 0.200831 L-Aspartate + 0.00309647 GSH + 0.00309647 Sulfate + 0.246697 L-Arginine + 0.0841036 CTP + 0.219088 L-Glutamine + 0.179456 L-Serine + 0.00309647 TPP + 0.00309647 Cu2+ + 0.127801 L-Methionine + 0.0908319 UTP + 0.00309647 Ca2+ + 0.0472019 L-Tryptophan + 0.154519 L-Phenylalanine + 0.120677 L-Tyrosine + 0.0761465 L-Cysteine + 0.00309647 Tetrahydrofolate + 0.00309647 Cl- + 0.375389 L-Leucine + 0.0117576 dATP + 0.00309647 Putrescine + 0.0792636 L-Histidine + 0.184355 L-Proline + 0.200831 L-Asparagine + 0.00309647 Co2+ + 0.352233 L-Valine + 0.211073 L-Threonine + 0.00309647 Calomide + 0.00309647 10-Formyltetrahydrofolate + 0.00309647 K+ + 0.00309647 Riboflavin + 0.0202794 dGTP + 0.00309647 Mg + 0.00309647 Spermidine + 0.241799 L-Isoleucine + 0.00309647 5-Methyltetrahydrofolate + 0.0202794 dCTP + 0.0117576 TTP + 0.00309647 Siroheme + 0.0250106 Bactoprenyl diphosphate + 0.00309647 Fe2+ + 0.00309647 fe3 + 0.00309647 ACP + 0.00309647 2-Demethylmenaquinone 8 + 0.0250106 core oligosaccharide lipid A + 0.00309647 Menaquinone 8 + 0.010648 phosphatidylethanolamine dioctadecanoyl + 0.010648 Phosphatidylglycerol dioctadecanoyl + 0.00309647 Ubiquinone-8 + 0.0250106 Peptidoglycan polymer (n subunits) + 0.010648 Diisoheptadecanoylphosphatidylethanolamine + 0.010648 Dianteisoheptadecanoylphosphatidylethanolamine + 0.010648 Diisoheptadecanoylphosphatidylglycerol + 0.010648 Dianteisoheptadecanoylphosphatidylglycerol + 0.010648 Stearoylcardiolipin (B. subtilis) + 0.010648 Isoheptadecanoylcardiolipin (B. subtilis) + 0.010648 Anteisoheptadecanoylcardiolipin (B. subtilis) + Protein biosynthesis + DNA replication + RNA transcription => 40 ADP + 39.9969 Phosphate + 0.484592 PPi + 40 H+ + 0.00309647 Dimethylbenzimidazole + 0.00309647 Cobinamide + Biomass + 0.00309647 apo-ACP + 0.0250106 Peptidoglycan polymer (n-1 subunits)